Iron uptake and metabolism in an organism or community that the file does not name
Subsystem of SRR9206304.asm1 (Gibbons-Lab/2021_microbiome_course_data), a genome-scale metabolic model of an organism or community that the file does not name. It holds 8 reactions and 4 genes.
The model file names no subsystems; reactions are grouped by the subsystem or pathway that their identifiers have in BiGG, VMH, KEGG or MetaCyc, so a group may be only a fragment of its pathway.

1. Carboxymycobactin secretion  to periplasm (CMCBTFtpp)
   Carboxymycobactin T (R=8 carbon, final carbon is carboxyl group) [cytosol] + H+ [periplasm] -> Carboxymycobactin T (R=8 carbon, final carbon is carboxyl group) [periplasm] + H+ [cytosol]

2. Carboxymycobactin secretion  to extracellular (CMCBTFtex)
   Carboxymycobactin T (R=8 carbon, final carbon is carboxyl group) [periplasm] + H+ [periplasm] -> Carboxymycobactin T (R=8 carbon, final carbon is carboxyl group) [extracellular space] + H+ [cytosol]

3. Iron transport from ferric dicitrate via ABC system  periplasm (FE3DCIT2abcpp)
   ATP [cytosol] + Fe(III)dicitrate [periplasm] + H2O [cytosol] -> ADP [cytosol] + Fe(III)dicitrate [cytosol] + H+ [cytosol] + Phosphate [cytosol]
   Genes: k141_166_12 and k141_243_13

4. Ferric dicitrate chelation (FE3DCITCH)
   2 Citrate + Iron (Fe3+) <-> Fe(III)dicitrate  (cytosol)
   Genes: none (spontaneous)

5. Ferrypioverdine  Pputida specific  Ton dependent transport (FE3PYOVD2tonex)
   Ferrypyoverdine P putida KT2440 specific [extracellular space] + H+ [periplasm] -> Ferrypyoverdine P putida KT2440 specific [periplasm] + H+ [cytosol]

6. Ferrypyoverdine  dissociation reduction  Pputida specific (FE3PYOVDDR2)
   2 Ferrypyoverdine P putida KT2440 specific + Reduced pyrroloquinoline-quinone <-> 2 Fe2+ + 2 H+ + Pyrroloquinoline-quinone + 2 Pyoverdine P putida specific  (periplasm)

7. Pyoverdine export system (PYOVD2tex)
   ATP [cytosol] + H2O [cytosol] + Pyoverdine P putida specific [periplasm] -> ADP [cytosol] + H+ [cytosol] + Phosphate [cytosol] + Pyoverdine P putida specific [extracellular space]
   Genes: k141_113_31 and k141_40_23

8. Ferripyoverdine complex formation  P putida KT2440 specific (FE3PYOVDL2)
   Iron (Fe3+) + Pyoverdine P putida specific <-> Ferrypyoverdine P putida KT2440 specific  (extracellular space)
   Genes: none (spontaneous)

Genes: k141_166_12, k141_243_13, k141_113_31, k141_40_23